AGORA2 Salmonella enterica subsp enterica serovar Newport str CVM 19567: Zeatin biosynthesis
Organism: Salmonella enterica subsp enterica serovar Newport str CVM 19567
3 reactions and 3 genes.

1. 2-Isopentenyl-diphosphate:ATP delta2-isopentenyltransferase (2IPDPIPT)
   ATP + Dimethylallyl diphosphate + H+ <=> Isopentenyladenosine-5-triphosphate + Diphosphate  (cytosol)
   Genes: SEEN567_RS31425 or WP_000764708.1

2. O-Acetyl-L-serine acetate-lyase (adding N6-substituted adenine) (ASAL)
   O-Acetyl-L-serine + trans-Zeatin <=> Acetate + H+ + Lupinate  (cytosol)
   Genes: WP_001109233.1

3. 2-Isopentenyl-diphosphate:ADP delta2-isopentenyltransferase (IPDPIPT)
   ADP + Dimethylallyl diphosphate + H+ <=> Isopnetenyladenosine-5-diphosphate + Diphosphate  (cytosol)
   Genes: SEEN567_RS31425 or WP_000764708.1

Genes: SEEN567_RS31425, WP_000764708.1, WP_001109233.1